Gut microbiome atlas model msp_0416: Lysine degradation
Organism: [Bacteroides] sp. CAG:709 (metagenomic species pangenome msp_0416)
6 reactions.
The model file names no subsystems; reactions are grouped by the subsystem or pathway that their identifiers have in BiGG, VMH, KEGG or MetaCyc, so a group may be only a fragment of its pathway.

reaction | equation | compartment | EC | gene rule | PMID
rxn00321: L-Lysine 2,3-aminomutase | L-Lysine <-> L-beta-Lysine | cytosol | 5.4.3.2 | - | -
rxn02266: Acetyl-CoA:N6-hydroxy-L-lysine 6-acetyltransferase | Acetyl-CoA + N6-Hydroxy-L-lysine <-> CoA + N6-Acetyl-N6-hydroxylysine | cytosol | 2.3.1.102 | - | -
rxn02350: 4-Trimethylammoniobutanal:NAD+ 1-oxidoreductase | H2O + NAD + 4-Trimethylammoniobutanal -> NADH + 2 H+ + gamma-butyrobetaine | cytosol | 1.2.1.3, 1.2.1.47 | - | -
rxn02351: 5,10-Methylenetetrahydrofolate:glycine hydroxymethyltransferase | Glycine + 4-Trimethylammoniobutanal <-> 3-Hydroxy-N6,N6,N6-trimethyl-L-lysine | cytosol | 2.1.2.1, 4.1.2.- | - | -
rxn02403: L-erythro-3,5-diaminohexanoate:NAD+ oxidoreductase (deaminating) | NADH + NH3 + H+ + (S)-5-Amino-3-oxohexanoate -> H2O + NAD + (3S,5S)-3,5-Diaminocaproate | cytosol | 1.4.1.11 | - | -
rxn11968: D-Lysine:2-oxocarboxylate aminotransferase | D-Lysine + 2-Oxo acid <-> H+ + 2-Oxo-6-aminocaproate + D-Amino acid | cytosol | 2.6.1.21 | - | -